Pathway: Amino sugar and nucleotide sugar metabolism - Salmonella enterica subsp. enterica serovar Enteritidis P125109
KEGG pathway set00520
Organism: Salmonella enterica subsp. enterica serovar Enteritidis P125109 (Prokaryotes > Bacteria > Enterobacteria > Salmonella)
Genes are placed on KEGG's reference pathway by orthology. The organism may not use every step.
Class: Metabolism > Glycan biosynthesis and metabolism

## UDP-MurNAc biosynthesis, Fru-6P => UDP-MurNAc (module M00995, complete in this genome)
1) D-Fructose 6-phosphate => D-Glucosamine 6-phosphate. L-Glutamine + D-Fructose 6-phosphate <=> L-Glutamate + D-Glucosamine 6-phosphate (R00768, EC 2.6.1.16). Catalysed by glutamine---fructose-6-phosphate transaminase (isomerizing): glmS (SEN3675).
2) D-Glucosamine 6-phosphate <=> alpha-D-Glucosamine 1-phosphate. alpha-D-Glucosamine 1-phosphate <=> D-Glucosamine 6-phosphate (R02060, EC 5.4.2.10). Catalysed by phosphoglucosamine mutase: mrsA (SEN3127).
3) alpha-D-Glucosamine 1-phosphate => N-Acetyl-alpha-D-glucosamine 1-phosphate. Acetyl-CoA + alpha-D-Glucosamine 1-phosphate <=> CoA + N-Acetyl-alpha-D-glucosamine 1-phosphate (R05332, EC 2.3.1.157). Catalysed by bifunctional UDP-N-acetylglucosamine pyrophosphorylase / glucosamine-1-phosphate N-acetyltransferase: glmU (SEN3676).
4) N-Acetyl-alpha-D-glucosamine 1-phosphate => UDP-N-acetyl-alpha-D-glucosamine. UTP + N-Acetyl-alpha-D-glucosamine 1-phosphate <=> Diphosphate + UDP-N-acetyl-alpha-D-glucosamine (R00416, EC 2.7.7.23). Catalysed by bifunctional UDP-N-acetylglucosamine pyrophosphorylase / glucosamine-1-phosphate N-acetyltransferase: glmU.
5) UDP-N-acetyl-alpha-D-glucosamine => UDP-N-acetyl-3-(1-carboxyvinyl)-D-glucosamine. Phosphoenolpyruvate + UDP-N-acetyl-alpha-D-glucosamine <=> UDP-N-acetyl-3-(1-carboxyvinyl)-D-glucosamine + Orthophosphate (R00660, EC 2.5.1.7). Catalysed by UDP-N-acetylglucosamine 1-carboxyvinyltransferase: murA (SEN3140).
6) UDP-N-acetyl-3-(1-carboxyvinyl)-D-glucosamine => UDP-N-acetylmuramate. UDP-N-acetylmuramate + NAD+ <=> UDP-N-acetyl-3-(1-carboxyvinyl)-D-glucosamine + NADH + H+ (R03191, EC 1.3.1.98). Catalysed by UDP-N-acetylmuramate dehydrogenase: murB (SEN3926). Alternatively: UDP-N-acetylmuramate + NADP+ <=> UDP-N-acetyl-3-(1-carboxyvinyl)-D-glucosamine + NADPH + H+ (R03192, EC 1.3.1.98). Catalysed by UDP-N-acetylmuramate dehydrogenase: murB.

## UDP-Glc biosynthesis, Glc => UDP-Glc (module M00549, complete in this genome)
1) alpha-D-Glucose => alpha-D-Glucose 6-phosphate. ATP + alpha-D-Glucose <=> ADP + alpha-D-Glucose 6-phosphate (R01786, EC 2.7.1.2). Catalysed by glucokinase: glk (SEN2389).
2) alpha-D-Glucose 6-phosphate <=> D-Glucose 1-phosphate. D-Glucose 1-phosphate <=> alpha-D-Glucose 6-phosphate (R00959, EC 5.4.2.2). Catalysed by phosphoglucomutase: pgm (SEN0662).
3) D-Glucose 1-phosphate <=> UDP-glucose. UTP + D-Glucose 1-phosphate <=> Diphosphate + UDP-glucose (R00289, EC 2.7.7.9). Catalysed by UTP--glucose-1-phosphate uridylyltransferase: galF (SEN2094), galU (SEN1284).

## GDP-Man biosynthesis, Fru-6P => GDP-Man (module M01000, complete in this genome)
1) D-Fructose 6-phosphate <=> D-Mannose 6-phosphate. D-Mannose 6-phosphate <=> D-Fructose 6-phosphate (R00772, EC 5.3.1.8). Catalysed by mannose-6-phosphate isomerase: manA (SEN1582).
2) D-Mannose 6-phosphate <=> D-Mannose 1-phosphate (R01818, EC 5.4.2.8). Catalysed by phosphomannomutase: cpsG (SEN2100), rfbK (SEN2082).
3) D-Mannose 1-phosphate <=> GDP-mannose. GTP + D-Mannose 1-phosphate <=> Diphosphate + GDP-mannose (R00885, EC 2.7.7.13). Catalysed by mannose-1-phosphate guanylyltransferase: manC (SEN2101), rfbM (SEN2083).

## UDP-Gal biosynthesis, Gal => UDP-Gal (module M00554, complete in this genome)
1) alpha-D-Galactose => alpha-D-Galactose 1-phosphate. ATP + alpha-D-Galactose <=> ADP + alpha-D-Galactose 1-phosphate (R01092, EC 2.7.1.6). Catalysed by galactokinase: galK (SEN0719).
2) alpha-D-Galactose 1-phosphate <=> UDP-alpha-D-galactose. UDP-glucose + alpha-D-Galactose 1-phosphate <=> D-Glucose 1-phosphate + UDP-alpha-D-galactose (R00955, EC 2.7.7.12). Catalysed by UDPglucose--hexose-1-phosphate uridylyltransferase: galT (SEN0720).

## Further reactions
* 1,6-Anhydro-N-acetyl-beta-muramate => N-Acetylmuramic acid 6-phosphate. ATP + 1,6-Anhydro-N-acetyl-beta-muramate + H2O <=> ADP + N-Acetylmuramic acid 6-phosphate (R12755, EC 2.7.1.170). Catalysed by anhydro-N-acetylmuramic acid kinase: ydhH (SEN1601).
* UDP-glucose => UDP-glucuronate. UDP-glucose + H2O + 2 NAD+ <=> UDP-glucuronate + 2 NADH + 2 H+ (R00286, EC 1.1.1.22). Catalysed by UDPglucose 6-dehydrogenase: udg (SEN2079).
* N-Acetyl-D-glucosamine => N-Acetyl-D-glucosamine 6-phosphate. ATP + N-Acetyl-D-glucosamine <=> ADP + N-Acetyl-D-glucosamine 6-phosphate (R01201, EC 2.7.1.59). Catalysed by N-acetylglucosamine kinase: ycfX (SEN1829).
* UDP-glucose <=> UDP-alpha-D-galactose (R00291, EC 5.1.3.2). Catalysed by UDP-glucose 4-epimerase: galE (SEN0721).
* D-Glucosamine 6-phosphate => D-Fructose 6-phosphate. D-Glucosamine 6-phosphate + H2O <=> D-Fructose 6-phosphate + Ammonia (R00765, EC 3.5.99.6). Catalysed by glucosamine-6-phosphate deaminase: nagB (SEN0648).
* UDP-N-acetyl-alpha-D-glucosamine <=> UDP-N-acetyl-D-mannosamine (R00420, EC 5.1.3.14). Catalysed by UDP-N-acetylglucosamine 2-epimerase (non-hydrolysing): wecB (SEN3725).
* N-Acetyl-D-mannosamine => N-Acetyl-D-mannosamine 6-phosphate. ATP + N-Acetyl-D-mannosamine <=> ADP + N-Acetyl-D-mannosamine 6-phosphate (R02705, EC 2.7.1.60). Catalysed by N-acylmannosamine kinase: nanK (SEN3169).
* N-Acetyl-D-mannosamine 6-phosphate <=> N-Acetyl-D-glucosamine 6-phosphate. N-Acetyl-D-glucosamine 6-phosphate <=> N-Acetyl-D-mannosamine 6-phosphate (R02087, EC 5.1.3.9). Catalysed by N-acylglucosamine-6-phosphate 2-epimerase: SEN0990, nanE (SEN3170).
* N-Acetyl-D-glucosamine 6-phosphate => D-Glucosamine 6-phosphate. N-Acetyl-D-glucosamine 6-phosphate + H2O <=> D-Glucosamine 6-phosphate + Acetate (R02059, EC 3.5.1.25). Catalysed by N-acetylglucosamine-6-phosphate deacetylase: nagA (SEN0647).
* N-Acetyl-D-glucosamine => N-Acetyl-D-glucosamine 6-phosphate. Protein N(pi)-phospho-L-histidine + N-Acetyl-D-glucosamine <=> Protein histidine + N-Acetyl-D-glucosamine 6-phosphate (R05199, EC 2.7.1.193). Catalysed by sugar PTS system EIIA component: crr (SEN2414); N-acetylglucosamine PTS system EIICBA or EIICB component: nagE (SEN0649).
* Chitobiose => N-Acetyl-D-glucosamine. Chitobiose + H2O <=> 2 N-Acetyl-D-glucosamine (R00022, EC 3.2.1.52). Catalysed by beta-N-acetylhexosaminidase: SEN1840.
* N-Acetylmuramic acid 6-phosphate <=> N-Acetyl-D-glucosamine 6-phosphate. (R)-Lactate + N-Acetyl-D-glucosamine 6-phosphate <=> N-Acetylmuramic acid 6-phosphate + H2O (R08555, EC 4.2.1.126). Catalysed by N-acetylmuramic acid 6-phosphate etherase: SEN2551.
* N-Acetylmuramate => N-Acetylmuramic acid 6-phosphate. N-Acetylmuramate + Protein N(pi)-phospho-L-histidine <=> N-Acetylmuramic acid 6-phosphate + Protein histidine (R08559, EC 2.7.1.192). Catalysed by sugar PTS system EIIA component: crr.
* alpha-D-Glucose 6-phosphate <=> beta-D-Fructose 6-phosphate (R02740, EC 5.3.1.9). Catalysed by glucose-6-phosphate isomerase: pgi (SEN3987).
* alpha-D-Glucose 6-phosphate <=> D-Fructose 6-phosphate (R13199, EC 5.3.1.9). Catalysed by glucose-6-phosphate isomerase: pgi.
* D-Glucose 1-phosphate <=> ADP-glucose. ATP + D-Glucose 1-phosphate <=> Diphosphate + ADP-glucose (R00948, EC 2.7.7.27). Catalysed by glucose-1-phosphate adenylyltransferase: glgC (SEN3360).
* D-Glucose 1-phosphate <=> CDP-glucose. CTP + D-Glucose 1-phosphate <=> Diphosphate + CDP-glucose (R00956, EC 2.7.7.33). Catalysed by glucose-1-phosphate cytidylyltransferase: rfbF (SEN2088).
* D-Mannose => D-Mannose 6-phosphate. Protein N(pi)-phospho-L-histidine + D-Mannose <=> Protein histidine + D-Mannose 6-phosphate (R02630, EC 2.7.1.191). Catalysed by mannose PTS system EIIAB component: manX (SEN1207); mannose PTS system EIIC component: manY (SEN1206); mannose PTS system EIID component: manZ (SEN1205).
* GDP-L-fucose <=> GDP-4-dehydro-6-deoxy-D-mannose. GDP-L-fucose + NADP+ <=> GDP-4-dehydro-6-deoxy-D-mannose + NADPH + H+ (R05692, EC 1.1.1.271). Catalysed by GDP-L-fucose synthase: wcaG (SEN2104).
* D-Fructose => D-Fructose 6-phosphate. ATP + D-Fructose <=> ADP + D-Fructose 6-phosphate (R00760, EC 2.7.1.4). Catalysed by fructokinase: yajF (SEN0376).
* D-Glucose => alpha-D-Glucose 6-phosphate. Protein N(pi)-phospho-L-histidine + D-Glucose <=> Protein histidine + alpha-D-Glucose 6-phosphate (R02738, EC 2.7.1.199). Catalysed by sugar PTS system EIIA component: crr; glucose PTS system EIICB or EIICBA component: ptsG (SEN1846).

## Other genes on the map
* nanA (SEN3172): N-acetylneuraminate lyase [K01639; EC 4.1.3.3]
* wecC (SEN3726): UDP-ManNAc dehydrogenase [K02472; EC 1.1.1.336]
* yfbG (SEN2281): putative lipopolysaccharide modification protein [K10011; EC 2.1.2.13, 1.1.1.305]
* yfbE (SEN2279): putative lipopolysaccharide biosynthesis protein [K07806; EC 2.6.1.87]
* pmrF (SEN2280): putative lipopolysaccharide modification protein [K10012; EC 2.4.2.53]
* SEN2282: conserved hypothetical protein [K13014; EC 3.5.1.-]
* gmd (SEN2105): GDP-mannose 4,6-dehydratase [K01711; EC 4.2.1.47]
* rfbG (SEN2087): CDP-glucose 4,6-dehydratase [K01709; EC 4.2.1.45]
* rfbH (SEN2086): putative dehydratase RfbH [K12452; EC 1.17.1.1]
* rfbI (SEN2089): putative reductase RfbI [K00523; EC 1.17.1.1]
* rfbS (SEN2085D): paratose synthase [K12453; EC 1.1.1.342]
* rfbE (SEN2085C): CDP-tyvelose-2-epimerase [K12454; EC 5.1.3.10]

## Modules complete in this genome
* UDP-Glc biosynthesis, Glc => UDP-Glc (M00549)
* UDP-Gal biosynthesis, Gal => UDP-Gal (M00554)
* UDP-GlcNAc biosynthesis, prokaryotes, Fru-6P => UDP-GlcNAc (M00909)
* UDP-MurNAc biosynthesis, Fru-6P => UDP-MurNAc (M00995)
* GDP-Man biosynthesis, Fru-6P => GDP-Man (M01000)
